Glycine and Serine Metabolism in an organism or community that the file does not name
Subsystem of NT5022 (franciscozorrilla/melanie_screen_GEMs), a genome-scale metabolic model of an organism or community that the file does not name. It holds 6 reactions and 9 genes.
The model file names no subsystems; reactions are grouped by the subsystem or pathway that their identifiers have in BiGG, VMH, KEGG or MetaCyc, so a group may be only a fragment of its pathway.

- ATP + (R)-Glycerate => D-Glycerate 2-phosphate + ADP + H+ in the cytosol. Glycerate kinase (EC 2.7.1.31), encoded by NZ_CP028341_1_1418.
- 3-Phospho-D-glycerate + NAD+ => 3-Phosphohydroxypyruvate + H+ + NADH in the cytosol. Phosphoglycerate dehydrogenase (EC 1.1.1.95), encoded by NZ_CP028341_1_1340 or NZ_CP028341_1_321.
- 3-Phosphohydroxypyruvate + L-Glutamate => 2-Oxoglutarate + O-Phospho-L-serine in the cytosol. Phosphoserine transaminase (EC 2.6.1.52), encoded by NZ_CP028341_1_397.
- H2O + O-Phospho-L-serine => Phosphate + L-Serine in the cytosol. Phosphoserine phosphatase (L-serine) (EC 3.1.3.3), encoded by NZ_CP028341_1_1484 or NZ_CP028341_1_559.
- L-Serine + 5,6,7,8-Tetrahydrofolate <=> Glycine + H2O + 5,10-Methylenetetrahydrofolate in the cytosol. Glycine hydroxymethyltransferase, reversible (EC 2.1.2.1), encoded by NZ_CP028341_1_1079.
- L-Serine => Ammonium + Pyruvate in the cytosol. L-serine deaminase (EC 4.3.1.19), encoded by NZ_CP028341_1_1730 or NZ_CP028341_1_743.

Genes: NZ_CP028341_1_1079, NZ_CP028341_1_1418, NZ_CP028341_1_1340, NZ_CP028341_1_321, NZ_CP028341_1_397, NZ_CP028341_1_1484, NZ_CP028341_1_559, NZ_CP028341_1_1730, NZ_CP028341_1_743